Primary bile acid biosynthesis in Prevotella sp. CAG:1058 (metagenomic species pangenome msp_0774)
Subsystem of Gut microbiome atlas model msp_0774, a genome-scale metabolic model of Prevotella sp. CAG:1058 (metagenomic species pangenome msp_0774). It holds 4 reactions.
The model file names no subsystems; reactions are grouped by the subsystem or pathway that their identifiers have in BiGG, VMH, KEGG or MetaCyc, so a group may be only a fragment of its pathway.

- H2O + Taurocholate ⇌ Taurine + Cholate in the cytosol. Taurocholate amidohydrolase (EC 3.5.1.24), no gene assigned.
- H2O + Taurochenodeoxycholate ⇌ Taurine + Chenodiol in the cytosol. chenodeoxycholoyltaurine amidohydrolase (EC 3.5.1.24, 3.5.1.74), no gene assigned.
- H2O + Glycochenodeoxycholate ⇌ Glycine + Chenodiol in the cytosol. Glycochenodeoxycholate amidohydrolase (EC 3.5.1.24), no gene assigned.
- H2O + Glycocholate ⇌ Glycine + Cholate in the cytosol. Glycocholate amidohydrolase (EC 3.5.1.24), no gene assigned.